L-histidine biosynthesis in Klebsiella variicola
Subsystem of Klebsiella_variicola_Metacyc (JunGeng/Microbiota-D3), a genome-scale metabolic model of Klebsiella variicola. It holds 10 reactions and 9 genes.

1. phosphoribosyl-ATP pyrophosphatase;phosphoribosyl-ATP pyrophosphohydrolase (HISTPRATPHYD-RXN), EC 3.6.1.31
   1-(5-phospho-beta-D-ribosyl)-ATP + H2O => 1-(5-phospho-beta-D-ribosyl)-AMP + diphosphate + 2 H+  (system)
   Genes: WP_008804111.1

2. phosphoribosyl-AMP cyclohydrolase (HISTCYCLOHYD-RXN), EC 3.5.4.19
   1-(5-phospho-beta-D-ribosyl)-AMP + H2O => 1-(5-phospho-beta-D-ribosyl)-5-[(5-phosphoribosylamino)methylideneamino]imidazole-4-carboxamide  (system)
   Genes: WP_008804111.1

3. N1-((5'-phosphoribosyl)-formimino)-5-iminoimidazole-4-carboxyamide ribonucleotide isomerase;1-(5-phosphoribosyl)-5-[(5-phosphoribosylamino)methylideneamino]imidazole-4-carboxamide isomerase;phosphoribosyl-formimino-5-aminoimidazole-4-carboxamide ribonucleotide isomerase (PRIBFAICARPISOM-RXN), EC 5.3.1.16
   1-(5-phospho-beta-D-ribosyl)-5-[(5-phosphoribosylamino)methylideneamino]imidazole-4-carboxamide => phosphoribulosylformimino-AICAR-phosphate  (system)
   Genes: WP_004152515.1

4. imidazole-glycerol-phosphate synthase;imidazole glycerol phosphate synthase (GLUTAMIDOTRANS-RXN), EC 4.3.2.10
   L-glutamine + phosphoribulosylformimino-AICAR-phosphate => 5-amino-1-(5-phospho-D-ribosyl)imidazole-4-carboxamide + D-erythro-imidazole-glycerol-phosphate + L-glutamate + H+  (system)
   Genes: WP_008804112.1 or WP_008804113.1

5. imidazoleglycerol-phosphate dehydratase;imidazoleglycerolphosphate dehydratase;imidazoleglycerol phosphate dehydratase (IMIDPHOSDEHYD-RXN), EC 4.2.1.19
   D-erythro-imidazole-glycerol-phosphate => imidazole acetol-phosphate + H2O  (system)
   Genes: WP_008804114.1

6. histidinol-phosphate aminotransferase;histidinol phosphate aminotransferase;L-histidinol-phosphate:2-oxoglutarate aminotransferase (HISTAMINOTRANS-RXN), EC 2.6.1.9
   2-oxoglutarate + L-histidinol phosphate <=> L-glutamate + imidazole acetol-phosphate  (system)
   Genes: WP_040968716.1

7. L-histidinol-phosphate phosphatase;histidinol-phosphatase;histidinol phosphate phosphatase (HISTIDPHOS-RXN), EC 3.1.3.15
   L-histidinol phosphate + H2O => histidinol + phosphate  (system)
   Genes: WP_008804114.1 or WP_016160365.1

8. histidinol dehydrogenase (HISTOLDEHYD-RXN)
   histidinol + NAD+ <=> histidinal + NADH + H+  (system)
   Genes: WP_008804115.1
   Evidence: PMID 8037463, 22303266

9. histidinol dehydrogenase;histidinal dehydrogenase (HISTALDEHYD-RXN)
   histidinal + NAD+ + H2O => L-histidine + NADH + 2 H+  (system)
   Genes: WP_008804115.1
   Evidence: PMID 8037463, 22303266

10. ATP-phosphoribosyl  transferase;ATP PPRTase;ATP-phosphoribosyl transferase;ATP phosphoribosyltransferase (ATPPHOSPHORIBOSYLTRANS-RXN), EC 2.4.2.17
   1-(5-phospho-beta-D-ribosyl)-ATP + diphosphate <=> ATP + H+ + 5-phospho-alpha-D-ribose 1-diphosphate  (system)
   Genes: WP_002912152.1